One subsystem of KBase model GCF_000247715.1, a genome-scale metabolic model of Gordonia polyisoprenivorans VH2: 10 reactions and 17 genes.
The model file names no subsystems; reactions are grouped by the subsystem or pathway that their identifiers have in BiGG, VMH, KEGG or MetaCyc, so a group may be only a fragment of its pathway.

1. (S)-3-Hydroxybutanoyl-CoA:NADP+ oxidoreductase, EC 1.1.1.157
   NADP + (S)-3-Hydroxybutyryl-CoA <=> NADPH + H+ + Acetoacetyl-CoA  (cytosol)
   Genes: GPOL_RS04700 and GPOL_RS12360

2. benzoate 1,2-dioxygenase, EC 1.14.12.10
   NADH + O2 + H+ + Benzoate => NAD + cis-1,2-dihydroxybenzoate  (cytosol)
   Genes: benB or benA

3. (1R,6S)-1,6-dihydroxycyclohexa-2,4-diene-1-carboxylate:NAD+ oxidoreductase (decarboxylating), EC 1.3.1.25
   NAD + cis-1,2-dihydroxybenzoate => NADH + CO2 + Catechol  (cytosol)
   Genes: benC

4. Catechol:oxygen 1,2-oxidoreductase(decyclizing), EC 1.13.11.1
   O2 + Catechol => 2 H+ + cis,cis-Muconate  (cytosol)
   Genes: catA

5. Protocatechuate:oxygen 3,4-oxidoreductase (decyclizing), EC 1.13.11.3
   O2 + Protocatechuate => 2 H+ + 3-Carboxy-cis,cis-muconate  (cytosol)
   Genes: pcaG or pcaH

6. 2-Carboxy-2,5-dihydro-5-oxofuran-2-acetate lyase (decyclizing), EC 5.5.1.2
   4-Carboxymuconolactone <=> H+ + 3-Carboxy-cis,cis-muconate  (cytosol)
   Genes: GPOL_RS13490

7. 4-Carboxymuconolactone carboxy-lyase, EC 4.1.1.44
   H+ + 4-Carboxymuconolactone => CO2 + 3-oxoadipate-enol-lactone  (cytosol)
   Genes: GPOL_RS18610 and pcaC

8. 4-Carboxymethylbut-3-en-4-olide enol-lactonohydrolase, EC 3.1.1.24
   H2O + 3-oxoadipate-enol-lactone => H+ + 3-Oxoadipate  (cytosol)
   Genes: GPOL_RS05050 and pcaD and GPOL_RS24305 and GPOL_RS20190 and GPOL_RS15060

9. 4-oxalocrotonate tautomerase, EC 5.3.2.-, 5.3.2.6
   2-Hydroxymuconate => 4-Oxalocrotonate  (cytosol)
   Genes: GPOL_RS22800

10. rxn03898, EC 1.14.12.10
   NADPH + O2 + H+ + Benzoate => NADP + cis-1,2-dihydroxybenzoate  (cytosol)
   Genes: benB or benA

Genes: GPOL_RS04700, GPOL_RS12360, benC, catA, benB, benA, pcaG, pcaH, GPOL_RS18610, pcaC, GPOL_RS13490, GPOL_RS05050, pcaD, GPOL_RS24305, GPOL_RS20190, GPOL_RS15060, GPOL_RS22800

Subsystem: Benzoate degradation